A KEGG organism pathway
Organism: Brachyspira hyodysenteriae WA1 (Prokaryotes > Bacteria > Spirochaetota > Brachyspira)
Genes are placed on KEGG's reference pathway by orthology. The organism may not use every step.
Only part of this genome's gene assignments is listed here.

[Genes]
* hsp90 (BHWA1_02558): molecular chaperone HtpG [K04079]
* hsp20 (BHWA1_02064): HSP20 family protein [K13993]
* ibpA (BHWA1_02065): HSP20 family protein [K13993]

This pathway is Protein processing in endoplasmic reticulum - Brachyspira hyodysenteriae WA1.
KEGG pathway bhy04141
Class: Genetic Information Processing > Folding, sorting and degradation
